One subsystem of Ecoli.tcds.top3.gramNegN.cim8.manual (NoraBeier/cAAMsGEMs_of_SIHUMIx), a genome-scale metabolic model of an organism or community that the file does not name: 12 reactions and 15 genes.
The model file names no subsystems; reactions are grouped by the subsystem or pathway that their identifiers have in BiGG, VMH, KEGG or MetaCyc, so a group may be only a fragment of its pathway.

reaction | equation | compartment | EC | gene rule | PMID
Glucose 6-phosphate dehydrogenase | D-Glucose 6-phosphate + NADP+ <-> 6-phospho-D-glucono-1,5-lactone + H+ + NADPH | cytosol | 1.1.1.363, 1.1.1.49 | lcl_U00096_3_prot_AAC74922_1_1845 | -
6-phosphogluconolactonase | 6-phospho-D-glucono-1,5-lactone + H2O -> 6-Phospho-D-gluconate + H+ | cytosol | 3.1.1.31 | lcl_U00096_3_prot_AAC73854_1_740 | -
6-phosphogluconate dehydratase | 6-Phospho-D-gluconate -> 2-Dehydro-3-deoxy-D-gluconate 6-phosphate + H2O | cytosol | 4.2.1.12 | lcl_U00096_3_prot_AAC74921_1_1844 | -
2-dehydro-3-deoxy-phosphogluconate aldolase | 2-Dehydro-3-deoxy-D-gluconate 6-phosphate -> Glyceraldehyde 3-phosphate + Pyruvate | cytosol | 4.1.2.14, 4.1.2.55 | lcl_U00096_3_prot_AAC74920_1_1843 | -
Transaldolase | Glyceraldehyde 3-phosphate + Sedoheptulose 7-phosphate <-> D-Erythrose 4-phosphate + D-Fructose 6-phosphate | cytosol | 2.2.1.2 | lcl_U00096_3_prot_AAC73119_1_8 or lcl_U00096_3_prot_AAC75517_1_2434 | -
Sedoheptulose 1,7-bisphosphate D-glyceraldehyde-3-phosphate-lyase | Sedoheptulose 1,7-bisphosphate <-> Dihydroxyacetone phosphate + D-Erythrose 4-phosphate | cytosol | 4.1.2.13 | lcl_U00096_3_prot_AAC75962_1_2869 | -
Transketolase | D-Erythrose 4-phosphate + D-Xylulose 5-phosphate <-> D-Fructose 6-phosphate + Glyceraldehyde 3-phosphate | cytosol | 2.2.1.1 | lcl_U00096_3_prot_AAC75518_1_2435 or lcl_U00096_3_prot_AAT48155_1_2878 | -
Transketolase | Alpha-D-Ribose 5-phosphate + D-Xylulose 5-phosphate <-> Glyceraldehyde 3-phosphate + Sedoheptulose 7-phosphate | cytosol | 2.2.1.1 | lcl_U00096_3_prot_AAC75518_1_2435 or lcl_U00096_3_prot_AAT48155_1_2878 | -
Phosphofructokinase (s7p) | ATP + Sedoheptulose 7-phosphate -> ADP + H+ + Sedoheptulose 1,7-bisphosphate | cytosol | 2.7.1.11 | lcl_U00096_3_prot_AAC76898_1_3836 | -
Phosphogluconate dehydrogenase | 6-Phospho-D-gluconate + NADP+ -> CO2 + NADPH + D-Ribulose 5-phosphate | cytosol | 1.1.1.351, 1.1.1.44 | lcl_U00096_3_prot_AAC75090_1_2008 | -
Ribulose 5-phosphate 3-epimerase | D-Ribulose 5-phosphate <-> D-Xylulose 5-phosphate | cytosol | 5.1.3.1 | lcl_U00096_3_prot_AAC76411_1_3312 or lcl_U00096_3_prot_AAC77257_1_4198 | -
Ribose-5-phosphate isomerase | Alpha-D-Ribose 5-phosphate <-> D-Ribulose 5-phosphate | cytosol | 5.3.1.6 | lcl_U00096_3_prot_AAC75951_1_2859 or lcl_U00096_3_prot_AAC77051_1_3999 | -

Subsystem: Pentose phosphate pathway